LPlantarum (Anna-cell/mimeco): poly(glycerol phosphate) wall teichoic acid biosynthesis
Organism: an organism or community that the file does not name
10 reactions and 13 genes.

- H2O + ATP => Phosphate + H+ + ADP in the cytosol. ATP phosphohydrolase (protein-secreting) (EC 7.1.2.2, 3.6.3.14), encoded by (WP_003641441.1 and WP_003641443.1) or WP_003641002.1 or WP_003641003.1 or WP_003641775.1 or WP_003641894.1 or WP_003641921.1 or WP_003643214.1 or WP_003646029.1. KEGG R00086; MetaNetX MNXR96131.
- H2O + UDP-N-acetylglucosamine => UDP + N-Acetyl-D-mannosamine in the cytosol. UDP-N-acetyl-D-glucosamine 2-epimerase (EC 5.1.3.14), encoded by WP_003646267.1. KEGG R00414; MetaNetX MNXR105025.
- UDP-N-acetylglucosamine <=> UDP-N-acetyl-D-mannosamine in the cytosol. UDP-N-acetyl-D-glucosamine 2-epimerase (EC 5.1.3.14), encoded by WP_003646267.1. MetaNetX MNXR105024.
- H2O + UDP-N-acetyl-D-mannosamine => UDP + N-Acetyl-D-mannosamine in the cytosol. N-acetyl-D-mannosamine N-acetylmannosaminohydrolase (EC 5.1.3.14), encoded by WP_003646267.1. MetaNetX MNXR107680.
- UDP-N-acetyl-D-mannosamine + Undecaprenyl diphospho N-acetyl-glucosamine <=> UDP + N-Acetyl-beta-D-mannosaminyl-1,4-N-acetyl-D- glucosaminyldiphosphoundecaprenol in the cytosol. UDP-N-acetyl-D-mannosamine:N-acetyl-beta-D-glucosaminyldiphosphoundecaprenol beta-1,4-N-acetylmannosaminyltransferase (EC 2.4.1.187), encoded by WP_013355215.1. MetaNetX MNXR109685.
- CTP + Glycerol-3-phosphate <=> PPi + CDPglycerol in the cytosol. CTP:sn-glycerol-3-phosphate cytidylyltransferase (EC 2.7.7.39), encoded by WP_013355381.1. KEGG R00856; MetaNetX MNXR99872.
- Prenol-45n teichoic acid + Peptidoglycan polymer (n-1 subunits) <=> H+ + Undecaprenylphosphate + glycerol teichoic acid (n=45), linked, unsubstituted in the cytosol. Teichoic acid (unsubstituted) export (EC 7.5.2.4, 3.6.3.40), encoded by WP_003641921.1.
- UDP-N-acetylglucosamine + Undecaprenylphosphate <=> UMP + Undecaprenyl diphospho N-acetyl-glucosamine in the cytosol. UDP-N-acetyl-D-glucosamine:undecaprenyl-phosphate N-acetyl-D-glucosamine phosphotransferase (EC 2.7.8.33), encoded by WP_003640988.1.
- Peptidoglycan polymer (n-1 subunits) + Prenol-45n teichoic acid-glucose substituted <=> H+ + Undecaprenylphosphate + glycerol teichoic acid (n=45), linked, glucose substituted in the cytosol. Teichoic acid (glucose substituted) export (EC 7.5.2.4, 3.6.3.40), encoded by WP_003641921.1.
- Peptidoglycan polymer (n-1 subunits) + Prenol-45n teichoic acid-alanine substituted <=> H+ + Undecaprenylphosphate + glycerol teichoic acid (n=45), linked, D-ala substituted in the cytosol. Teichoic acid (D-alanine substituted) export (EC 7.5.2.4, 3.6.3.40), encoded by WP_003641921.1.